One subsystem of AA4 (Toepfer-Lab/C7-maize-syncom), a genome-scale metabolic model of an organism or community that the file does not name: 5 reactions and 1 gene.
The model file names no subsystems; reactions are grouped by the subsystem or pathway that their identifiers have in BiGG, VMH, KEGG or MetaCyc, so a group may be only a fragment of its pathway.

reaction | equation | compartment | EC | gene rule | PMID
Benzylsuccinate synthase | Fumarate + Toluene <-> Benzylsuccinate | cytosol | 4.1.99.11 | - | -
Benzylsuccinate CoA-transferase | Benzylsuccinate + Succinyl-CoA <-> Benzylsuccinyl-CoA + Succinate | cytosol | 2.8.3.15 | - | -
Benzylsuccinyl-CoA dehydrogenase | FAD + Benzylsuccinyl-CoA <-> FADH2 + E-Phenylitaconyl-CoA | cytosol | - | - | -
Phenylitaconyl-CoA hydratase | H2O + E-Phenylitaconyl-CoA <-> (Hydroxymethylphenyl)succinyl-CoA | cytosol | 4.2.1.- | - | -
2-[hydroxy(phenyl)methyl]-succinyl-CoA dehydrogenase | (Hydroxymethylphenyl)succinyl-CoA + NAD+ <-> H+ + NADH + O-Succinylbenzoyl-CoA | cytosol | - | WP_079230920.1 | -

Subsystem: Aromatic Compound degradation